# Valine, leucine and isoleucine biosynthesis - Heyndrickxia coagulans DSM 1 = ATCC 7050
KEGG pathway bcoa00290
Organism: Heyndrickxia coagulans DSM 1 = ATCC 7050 (Prokaryotes > Bacteria > Bacilli > Heyndrickxia)
Projected from a reference pathway through KEGG orthologs, so not all of it need apply to this organism.
Class: Metabolism > Amino acid metabolism

## Valine/isoleucine biosynthesis, pyruvate => valine / 2-oxobutanoate => isoleucine (module M00019, complete in this genome)
Step 1: Pyruvate => (S)-2-Acetolactate. (S)-2-Acetolactate + CO2 <=> 2 Pyruvate (R00226, EC 2.2.1.6). Catalysed by acetolactate synthase I/II/III large subunit: alsS (BF29_1454), ilvB (BF29_1510); acetolactate synthase I/III small subunit: ilvN (BF29_1509).
Step 2: (S)-2-Acetolactate <=> 3-Hydroxy-3-methyl-2-oxobutanoic acid (R05071, EC 1.1.1.86). Catalysed by ketol-acid reductoisomerase: ilvC (BF29_1508).
Step 3: 3-Hydroxy-3-methyl-2-oxobutanoic acid <=> (R)-2,3-Dihydroxy-3-methylbutanoate. (R)-2,3-Dihydroxy-3-methylbutanoate + NADP+ <=> 3-Hydroxy-3-methyl-2-oxobutanoic acid + NADPH + H+ (R04440, EC 1.1.1.86). Catalysed by ketol-acid reductoisomerase: ilvC.
* Alternative to steps 2-3: (S)-2-Acetolactate => (R)-2,3-Dihydroxy-3-methylbutanoate. (R)-2,3-Dihydroxy-3-methylbutanoate + NADP+ <=> (S)-2-Acetolactate + NADPH + H+ (R04439, EC 1.1.1.86). Catalysed by ketol-acid reductoisomerase: ilvC.
Step 4: (R)-2,3-Dihydroxy-3-methylbutanoate => 3-Methyl-2-oxobutanoic acid. (R)-2,3-Dihydroxy-3-methylbutanoate <=> 3-Methyl-2-oxobutanoic acid + H2O (R04441, EC 4.2.1.9). Catalysed by dihydroxy-acid dehydratase: ilvD (BF29_1511).
Step 5: 3-Methyl-2-oxobutanoic acid => L-Valine. L-Valine + 2-Oxoglutarate <=> 3-Methyl-2-oxobutanoic acid + L-Glutamate (R01214, EC 2.6.1.42). Catalysed by branched-chain amino acid aminotransferase: ilvE (BF29_2164).
Step 6: New starting compound: 2-Oxobutanoate => (S)-2-Aceto-2-hydroxybutanoate. Pyruvate + 2-Oxobutanoate <=> (S)-2-Aceto-2-hydroxybutanoate + CO2 (R08648, EC 2.2.1.6). Catalysed by acetolactate synthase I/II/III large subunit: alsS, ilvB; acetolactate synthase I/III small subunit: ilvN.
Step 7: (S)-2-Aceto-2-hydroxybutanoate <=> (R)-3-Hydroxy-3-methyl-2-oxopentanoate (R05069, EC 1.1.1.86). Catalysed by ketol-acid reductoisomerase: ilvC.
Step 8: (R)-3-Hydroxy-3-methyl-2-oxopentanoate <=> (R)-2,3-Dihydroxy-3-methylpentanoate. (R)-2,3-Dihydroxy-3-methylpentanoate + NADP+ <=> (R)-3-Hydroxy-3-methyl-2-oxopentanoate + NADPH + H+ (R05068, EC 1.1.1.86). Catalysed by ketol-acid reductoisomerase: ilvC.
Step 9: (R)-2,3-Dihydroxy-3-methylpentanoate => (S)-3-Methyl-2-oxopentanoic acid. (R)-2,3-Dihydroxy-3-methylpentanoate <=> (S)-3-Methyl-2-oxopentanoic acid + H2O (R05070, EC 4.2.1.9). Catalysed by dihydroxy-acid dehydratase: ilvD.
Step 10: (S)-3-Methyl-2-oxopentanoic acid => L-Isoleucine. L-Isoleucine + 2-Oxoglutarate <=> (S)-3-Methyl-2-oxopentanoic acid + L-Glutamate (R02199, EC 2.6.1.42). Catalysed by branched-chain amino acid aminotransferase: ilvE.

## Leucine biosynthesis, 2-oxoisovalerate => 2-oxoisocaproate (module M00432, complete in this genome)
Step 1: 3-Methyl-2-oxobutanoic acid + Acetyl-CoA => alpha-Isopropylmalate. alpha-Isopropylmalate + CoA <=> Acetyl-CoA + 3-Methyl-2-oxobutanoic acid + H2O (R01213, EC 2.3.3.13). Catalysed by 2-isopropylmalate synthase: leuA (BF29_1507).
Step 2: alpha-Isopropylmalate <=> (2R,3S)-3-Isopropylmalate. alpha-Isopropylmalate <=> 2-Isopropylmaleate + H2O (R03968, EC 4.2.1.33). Catalysed by 3-isopropylmalate/(R)-2-methylmalate dehydratase large subunit: leuC (BF29_1505); 3-isopropylmalate/(R)-2-methylmalate dehydratase small subunit: leuD (BF29_1504). Then: (2R,3S)-3-Isopropylmalate <=> 2-Isopropylmaleate + H2O (R04001, EC 4.2.1.33). Catalysed by 3-isopropylmalate/(R)-2-methylmalate dehydratase large subunit: leuC; 3-isopropylmalate/(R)-2-methylmalate dehydratase small subunit: leuD.
Step 3: (2R,3S)-3-Isopropylmalate => 4-Methyl-2-oxopentanoate. (2R,3S)-3-Isopropylmalate + NAD+ <=> (2S)-2-Isopropyl-3-oxosuccinate + NADH + H+ (R04426, EC 1.1.1.85). Catalysed by 3-isopropylmalate dehydrogenase: leuB (BF29_1506). Then: 4-Methyl-2-oxopentanoate + CO2 <=> (2S)-2-Isopropyl-3-oxosuccinate (R01652). Non-enzymatic.

## Isoleucine biosynthesis, pyruvate => 2-oxobutanoate (module M00535, partly present)
Step 1: Pyruvate => (R)-2-Methylmalate. Reaction R07399. No gene is listed for this step.
Step 2: (R)-2-Methylmalate => 2-Methylmaleate. (R)-2-Methylmalate <=> 2-Methylmaleate + H2O (R03896, EC 4.2.1.35). Catalysed by 3-isopropylmalate/(R)-2-methylmalate dehydratase large subunit: leuC; 3-isopropylmalate/(R)-2-methylmalate dehydratase small subunit: leuD.
Step 3: 2-Methylmaleate => D-erythro-3-Methylmalate. 2-Methylmaleate + H2O <=> D-erythro-3-Methylmalate (R03898, EC 4.2.1.35). Catalysed by 3-isopropylmalate/(R)-2-methylmalate dehydratase large subunit: leuC; 3-isopropylmalate/(R)-2-methylmalate dehydratase small subunit: leuD.
Step 4: D-erythro-3-Methylmalate => 2-Oxobutanoate. 2-Oxobutanoate + CO2 + NADH + H+ <=> D-erythro-3-Methylmalate + NAD+ (R00994, EC 1.1.1.85). Catalysed by 3-isopropylmalate dehydrogenase: leuB.

## Further reactions
* L-Threonine => 2-Oxobutanoate. L-Threonine <=> 2-Oxobutanoate + Ammonia (R00996, EC 4.3.1.19). Catalysed by threonine dehydratase: ilvA (BF29_1503).
* 3-Methyl-2-oxobutanoic acid => L-Valine. L-Valine + H2O + NAD+ <=> 3-Methyl-2-oxobutanoic acid + Ammonia + NADH + H+ (R01434, EC 1.4.1.9). Catalysed by leucine dehydrogenase: ldh (BF29_695).
* (S)-3-Methyl-2-oxopentanoic acid => L-Isoleucine. L-Isoleucine + NAD+ + H2O <=> (S)-3-Methyl-2-oxopentanoic acid + Ammonia + NADH + H+ (R02196, EC 1.4.1.9). Catalysed by leucine dehydrogenase: ldh.
* L-Leucine <=> 4-Methyl-2-oxopentanoate. L-Leucine + H2O + NAD+ <=> 4-Methyl-2-oxopentanoate + Ammonia + NADH + H+ (R01088, EC 1.4.1.9). Catalysed by leucine dehydrogenase: ldh.
* L-Leucine <=> 4-Methyl-2-oxopentanoate. L-Leucine + 2-Oxoglutarate <=> 4-Methyl-2-oxopentanoate + L-Glutamate (R01090, EC 2.6.1.42). Catalysed by branched-chain amino acid aminotransferase: ilvE.

## Modules complete in this genome
* Valine/isoleucine biosynthesis, pyruvate => valine / 2-oxobutanoate => isoleucine (M00019)
* Isoleucine biosynthesis, threonine => 2-oxobutanoate => isoleucine (M00570)
* Leucine biosynthesis, 2-oxoisovalerate => 2-oxoisocaproate (M00432)
